One subsystem of GCA_014131695.1 (dienerlab/2026_strain_course), a genome-scale metabolic model of an organism or community that the file does not name: 3 reactions and 16 genes.

- H2O + ATP → Phosphate + H+ + ADP in the cytosol. ATP phosphohydrolase (protein-secreting) (EC 7.1.2.2), encoded by CP036346_1_124 or CP036346_1_2449 or CP036346_1_1188 or CP036346_1_1815 or CP036346_1_2146.
- H2O [cytosol] + ATP [cytosol] + Puromycin [cytosol] → Phosphate [cytosol] + H+ [cytosol] + ADP [cytosol] + Puromycin [extracellular space]. xenobiotic-transporting ATPase (EC 7.6.2.2), encoded by CP036346_1_1150 or CP036346_1_1391 or CP036346_1_157 or CP036346_1_1603 or CP036346_1_1604 or CP036346_1_1640 or CP036346_1_1641 or CP036346_1_2094 or CP036346_1_236 or CP036346_1_237 or CP036346_1_2845.
- H2O [cytosol] + ATP [cytosol] + Clavulanate [cytosol] → Phosphate [cytosol] + H+ [cytosol] + ADP [cytosol] + Clavulanate [extracellular space]. Clavulanate-exporting ATPase (EC 7.6.2.2), encoded by CP036346_1_1150 or CP036346_1_1391 or CP036346_1_157 or CP036346_1_1603 or CP036346_1_1604 or CP036346_1_1640 or CP036346_1_1641 or CP036346_1_2094 or CP036346_1_236 or CP036346_1_237 or CP036346_1_2845.

Genes: CP036346_1_124, CP036346_1_2449, CP036346_1_1188, CP036346_1_1815, CP036346_1_2146, CP036346_1_1150, CP036346_1_1391, CP036346_1_157, CP036346_1_1603, CP036346_1_1604, CP036346_1_1640, CP036346_1_1641, CP036346_1_2094, CP036346_1_236, CP036346_1_237, CP036346_1_2845

Subsystem: oleandomycin activation/inactivation